# Glutathione metabolism - Acinetobacter sp. LUNF3
KEGG pathway acif00480
Organism: Acinetobacter sp. LUNF3 (Prokaryotes > Bacteria > other Gammaproteobacteria > Acinetobacter)
Projected from a reference pathway through KEGG orthologs, so not all of it need apply to this organism.
Only part of this genome's gene assignments is listed here.
Class: Metabolism > Metabolism of other amino acids

[Glutathione biosynthesis, glutamate => glutathione (module M00118, complete in this genome)]
1) L-Glutamate => gamma-L-Glutamyl-L-cysteine. ATP + L-Glutamate + L-Cysteine <=> ADP + Orthophosphate + gamma-L-Glutamyl-L-cysteine (R00894, EC 6.3.2.2). Catalysed by glutamate---cysteine ligase: gshA (MN200_15620).
2) gamma-L-Glutamyl-L-cysteine => Glutathione. ATP + gamma-L-Glutamyl-L-cysteine + Glycine <=> ADP + Orthophosphate + Glutathione (R00497, EC 6.3.2.3). Catalysed by glutathione synthase: gshB (MN200_15455).

[Further reactions]
Cys-Gly => Glycine + L-Cysteine. Cys-Gly + H2O <=> L-Cysteine + Glycine (R00899, EC 3.4.11.2). Catalysed by aminopeptidase N: pepN (MN200_07455).
R-S-Cysteinylglycine => S-Substituted L-cysteine + Glycine. R-S-Cysteinylglycine + H2O <=> S-Substituted L-cysteine + Glycine (R04951, EC 3.4.11.2). Catalysed by aminopeptidase N: pepN.
NADP+ => NADPH. Isocitrate + NADP+ <=> 2-Oxoglutarate + CO2 + NADPH + H+ (R00267, EC 1.1.1.42). Catalysed by isocitrate dehydrogenase: icd (MN200_06980).

[Modules complete in this genome]
Glutathione biosynthesis, glutamate => glutathione (M00118)
